AOryzifermentans (Anna-cell/mimeco): glycogen biosynthesis I (from ADP-D-Glucose)
Organism: an organism or community that the file does not name
5 reactions and 1 gene.

1. alpha-D-Glucose 1-phosphate 1,6-phosphomutase, EC 5.4.2.2, 2.7.5.1
   Glucose-1-phosphate <-> D-glucose-6-phosphate  (cytosol)
   Genes: WP_089178901.1

2. D-Ribose 1,5-phosphomutase, EC 5.4.2.2, 2.7.5.1
   Ribose 1-phosphate <-> ribose-5-phosphate  (cytosol)
   Genes: WP_089178901.1

3. alpha-D-Hexose 1-phosphate 1,6-phosphomutase, EC 5.4.2.2, 2.7.5.1
   alpha-D-Hexose 1-phosphate <-> alpha-D-Hexose 6-phosphate  (cytosol)
   Genes: WP_089178901.1

4. alpha-D-glucose 1,6-phosphomutase, EC 5.4.2.2, 2.7.5.1
   Glucose-1-phosphate <-> beta-D-Glucose 6-phosphate  (cytosol)
   Genes: WP_089178901.1

5. D-Ribose 1,5-phosphomutase, EC 5.4.2.2, 2.7.5.1
   Ribose 1-phosphate <-> alpha-D-Ribose 5-phosphate  (cytosol)
   Genes: WP_089178901.1